Metabolic pathways - Pseudomonas alkylphenolica (part 3 of 10)
KEGG pathway palk01100
Organism: Pseudomonas alkylphenolica (Prokaryotes > Bacteria > other Gammaproteobacteria > Pseudomonas)
The steps and any description are KEGG's general ones. This genome's genes are matched to them by orthology.

[Deoxyribonucleotide biosynthesis, ADP/GDP/CDP/UDP => dATP/dGTP/dCTP/dUTP (module M00053, complete in this genome)]
7. New starting compound: UDP <=> dUDP. dUDP + Thioredoxin disulfide + H2O <=> Thioredoxin + UDP (R02018, EC 1.17.4.1). Catalysed by ribonucleoside-diphosphate reductase alpha chain: PSAKL28_12490; ribonucleoside-diphosphate reductase beta chain: PSAKL28_12480.
8. dUDP <=> dUTP. ATP + dUDP <=> ADP + dUTP (R02331, EC 2.7.4.6). Catalysed by nucleoside-diphosphate kinase: PSAKL28_43580.

[Gluconeogenesis, oxaloacetate => fructose-6P (module M00003, complete in this genome)]
1. Oxaloacetate <=> Phosphoenolpyruvate. ATP + Oxaloacetate <=> ADP + Phosphoenolpyruvate + CO2 (R00341, EC 4.1.1.49). Catalysed by phosphoenolpyruvate carboxykinase (ATP): PSAKL28_02710.
2. Phosphoenolpyruvate <=> 2-Phospho-D-glycerate. 2-Phospho-D-glycerate <=> Phosphoenolpyruvate + H2O (R00658, EC 4.2.1.11). Catalysed by enolase 1/2/3: PSAKL28_40900.
3. 2-Phospho-D-glycerate <=> 3-Phospho-D-glycerate (R01518, EC 5.4.2.12). Catalysed by 2,3-bisphosphoglycerate-independent phosphoglycerate mutase: PSAKL28_49460.
4. 3-Phospho-D-glycerate <=> 3-Phospho-D-glyceroyl phosphate. ATP + 3-Phospho-D-glycerate <=> ADP + 3-Phospho-D-glyceroyl phosphate (R01512, EC 2.7.2.3). Catalysed by phosphoglycerate kinase: PSAKL28_48560.
5. 3-Phospho-D-glyceroyl phosphate <=> D-Glyceraldehyde 3-phosphate. D-Glyceraldehyde 3-phosphate + Orthophosphate + NAD+ <=> 3-Phospho-D-glyceroyl phosphate + NADH + H+ (R01061, EC 1.2.1.12). Catalysed by glyceraldehyde 3-phosphate dehydrogenase (phosphorylating): PSAKL28_16500, PSAKL28_42380.
6. D-Glyceraldehyde 3-phosphate <=> Glycerone phosphate (R01015, EC 5.3.1.1). Catalysed by triosephosphate isomerase (TIM): PSAKL28_07290.
7. Glycerone phosphate + D-Glyceraldehyde 3-phosphate <=> D-Fructose 1,6-bisphosphate. D-Fructose 1,6-bisphosphate <=> Glycerone phosphate + D-Glyceraldehyde 3-phosphate (R01068, EC 4.1.2.13). Catalysed by fructose-bisphosphate aldolase, class II: PSAKL28_48530.
8. D-Fructose 1,6-bisphosphate <=> D-Fructose 6-phosphate. D-Fructose 1,6-bisphosphate + H2O <=> D-Fructose 6-phosphate + Orthophosphate (R00762, EC 3.1.3.11). Catalysed by fructose-1,6-bisphosphatase I: PSAKL28_49330.

[Benzoate degradation, benzoate => catechol / methylbenzoate => methylcatechol (module M00551, complete in this genome)]
1. Benzoate <=> (1R,6S)-1,6-Dihydroxycyclohexa-2,4-diene-1-carboxylate. Benzoate + NADH + H+ + Oxygen <=> (1R,6S)-1,6-Dihydroxycyclohexa-2,4-diene-1-carboxylate + NAD+ (R05621, EC 1.14.12.10). Catalysed by benzoate/toluate 1,2-dioxygenase subunit alpha: PSAKL28_52420; benzoate/toluate 1,2-dioxygenase subunit beta: PSAKL28_52410; benzoate/toluate 1,2-dioxygenase reductase component: PSAKL28_52400.
2. (1R,6S)-1,6-Dihydroxycyclohexa-2,4-diene-1-carboxylate <=> Catechol. (1R,6S)-1,6-Dihydroxycyclohexa-2,4-diene-1-carboxylate + NAD+ <=> Catechol + NADH + CO2 + H+ (R00813, EC 1.3.1.25). Catalysed by dihydroxycyclohexadiene carboxylate dehydrogenase: PSAKL28_52390.
3. New starting compound: Toluate <=> cis-1,2-Dihydroxy-4-methylcyclohexa-3,5-diene-1-carboxylate. Toluate + Oxygen + NADH + H+ <=> cis-1,2-Dihydroxy-4-methylcyclohexa-3,5-diene-1-carboxylate + NAD+ (R05290, EC 1.14.12.-). Catalysed by benzoate/toluate 1,2-dioxygenase subunit alpha: PSAKL28_52420; benzoate/toluate 1,2-dioxygenase subunit beta: PSAKL28_52410; benzoate/toluate 1,2-dioxygenase reductase component: PSAKL28_52400.
4. cis-1,2-Dihydroxy-4-methylcyclohexa-3,5-diene-1-carboxylate <=> 4-Methylcatechol. cis-1,2-Dihydroxy-4-methylcyclohexa-3,5-diene-1-carboxylate + NAD+ <=> 4-Methylcatechol + CO2 + NADH + H+ (R05292, EC 1.3.1.67). Catalysed by dihydroxycyclohexadiene carboxylate dehydrogenase: PSAKL28_52390.
5. New starting compound: o-Toluate <=> 1,2-Dihydroxy-6-methylcyclohexa-3,5-dienecarboxylate. o-Toluate + Oxygen + NADH + H+ <=> 1,2-Dihydroxy-6-methylcyclohexa-3,5-dienecarboxylate + NAD+ (R05428, EC 1.14.12.-). Catalysed by benzoate/toluate 1,2-dioxygenase subunit alpha: PSAKL28_52420; benzoate/toluate 1,2-dioxygenase subunit beta: PSAKL28_52410; benzoate/toluate 1,2-dioxygenase reductase component: PSAKL28_52400.
6. 1,2-Dihydroxy-6-methylcyclohexa-3,5-dienecarboxylate <=> 2,3-Dihydroxytoluene. 1,2-Dihydroxy-6-methylcyclohexa-3,5-dienecarboxylate + NAD+ <=> 2,3-Dihydroxytoluene + NADH + CO2 + H+ (R05314, EC 1.3.1.68). Catalysed by dihydroxycyclohexadiene carboxylate dehydrogenase: PSAKL28_52390.
7. New starting compound: m-Methylbenzoate <=> 1,6-Dihydroxy-5-methylcyclohexa-2,4-dienecarboxylate. m-Methylbenzoate + NADH + Oxygen + H+ <=> 1,6-Dihydroxy-5-methylcyclohexa-2,4-dienecarboxylate + NAD+ (R05665, EC 1.14.12.-). Catalysed by benzoate/toluate 1,2-dioxygenase subunit alpha: PSAKL28_52420; benzoate/toluate 1,2-dioxygenase subunit beta: PSAKL28_52410; benzoate/toluate 1,2-dioxygenase reductase component: PSAKL28_52400.
8. 1,6-Dihydroxy-5-methylcyclohexa-2,4-dienecarboxylate <=> 2,3-Dihydroxytoluene. 1,6-Dihydroxy-5-methylcyclohexa-2,4-dienecarboxylate + NAD+ <=> 2,3-Dihydroxytoluene + CO2 + NADH + H+ (R05309, EC 1.3.1.-). Catalysed by dihydroxycyclohexadiene carboxylate dehydrogenase: PSAKL28_52390.

[Siroheme biosynthesis, glutamyl-tRNA => siroheme (module M00846, complete in this genome)]
1. L-Glutamyl-tRNA(Glu) <=> (S)-4-Amino-5-oxopentanoate. Reaction R04109 (PSAKL28_45790), as in step 2 of module M00121.
2. (S)-4-Amino-5-oxopentanoate <=> 5-Aminolevulinate. Reaction R02272 (PSAKL28_06660), as in step 3 of module M00121.
3. 5-Aminolevulinate <=> Porphobilinogen. Reaction R00036 (PSAKL28_50730), as in step 4 of module M00121.
4. Porphobilinogen <=> Hydroxymethylbilane. Reaction R00084 (PSAKL28_50890), as in step 5 of module M00121.
5. Hydroxymethylbilane <=> Uroporphyrinogen III. Reaction R03165 (PSAKL28_50880), as in step 6 of module M00121.
6. Uroporphyrinogen III <=> Precorrin 2. 2 S-Adenosyl-L-methionine + Uroporphyrinogen III <=> 2 S-Adenosyl-L-homocysteine + Precorrin 2 (R03194, EC 2.1.1.107). Catalysed by uroporphyrin-III C-methyltransferase / precorrin-2 dehydrogenase / sirohydrochlorin ferrochelatase: PSAKL28_34220; uroporphyrin-III C-methyltransferase: PSAKL28_15830; uroporphyrin-III C-methyltransferase: PSAKL28_50870.
7. Precorrin 2 <=> Sirohydrochlorin. Precorrin 2 + NAD+ <=> Sirohydrochlorin + NADH + H+ (R03947, EC 1.3.1.76). Catalysed by uroporphyrin-III C-methyltransferase / precorrin-2 dehydrogenase / sirohydrochlorin ferrochelatase: PSAKL28_34220.
8. Sirohydrochlorin <=> Siroheme. Siroheme + 2 H+ <=> Fe2+ + Sirohydrochlorin (R02864, EC 4.99.1.4). Catalysed by uroporphyrin-III C-methyltransferase / precorrin-2 dehydrogenase / sirohydrochlorin ferrochelatase: PSAKL28_34220.

[Ubiquinone biosynthesis, O2-independent, prokaryotes, chorismate (+ polyprenyl-PP) => ubiquinol (module M00989, complete in this genome)]
1. Chorismate <=> 4-Hydroxybenzoate. Reaction R01302 (PSAKL28_51820), as in step 1 of module M00117.
2. 4-Hydroxybenzoate + all-trans-Polyprenyl diphosphate <=> 4-Hydroxy-3-polyprenylbenzoate. Reaction R05000 (PSAKL28_51830), as in step 2 of module M00117.
3. 4-Hydroxy-3-polyprenylbenzoate <=> 2-Polyprenylphenol. Reaction R04985 (PSAKL28_50680, PSAKL28_06290), as in step 3 of module M00117.
4. 2-Polyprenylphenol <=> 2-Polyprenyl-6-hydroxyphenol. 2-Polyprenylphenol + Prephenate + Acceptor <=> 2-Polyprenyl-6-hydroxyphenol + Phenylpyruvate + CO2 + Reduced acceptor (R13439, EC 1.97.1.15). Catalysed by 2-(all-trans-polyprenyl)phenol 6-hydroxylase (prephenate) UbiU: PSAKL28_21320; 2-(all-trans-polyprenyl)phenol 6-hydroxylase (prephenate) UbiV: PSAKL28_21330.
5. 2-Polyprenyl-6-hydroxyphenol <=> 2-Polyprenyl-6-methoxyphenol. Reaction R08769 (PSAKL28_13740), as in step 5 of module M00117.
6. 2-Polyprenyl-6-methoxyphenol <=> 2-Methoxy-6-all-trans-polyprenyl-1,4-benzoquinol. 2-Polyprenyl-6-methoxyphenol + Prephenate + Acceptor <=> 2-Methoxy-6-all-trans-polyprenyl-1,4-benzoquinol + Phenylpyruvate + CO2 + Reduced acceptor (R13440, EC 1.97.1.15). Catalysed by 2-(all-trans-polyprenyl)phenol 6-hydroxylase (prephenate) UbiU: PSAKL28_21320; 2-(all-trans-polyprenyl)phenol 6-hydroxylase (prephenate) UbiV: PSAKL28_21330.
7. 2-Methoxy-6-all-trans-polyprenyl-1,4-benzoquinol <=> 5-Methoxy-2-methyl-3-(all-trans-polyprenyl)benzene-1,4-diol. Reaction R09737 (PSAKL28_49030), as in step 7 of module M00117.
8. 5-Methoxy-2-methyl-3-(all-trans-polyprenyl)benzene-1,4-diol <=> 3-Demethylubiquinol. 5-Methoxy-2-methyl-3-(all-trans-polyprenyl)benzene-1,4-diol + Prephenate + Acceptor <=> 3-Demethylubiquinol + Phenylpyruvate + CO2 + Reduced acceptor (R13441, EC 1.97.1.15). Catalysed by 2-(all-trans-polyprenyl)phenol 6-hydroxylase (prephenate) UbiU: PSAKL28_21320; 2-(all-trans-polyprenyl)phenol 6-hydroxylase (prephenate) UbiV: PSAKL28_21330.
9. 3-Demethylubiquinol <=> Ubiquinol. Reaction R12657 (PSAKL28_13740), as in step 9 of module M00117.

[PreQ1 biosynthesis, GTP => 7-Aminomethyl-7-deazaguanine (module M00988, complete in this genome)]
1. GTP <=> Formamidopyrimidine nucleoside triphosphate. GTP + H2O <=> Formamidopyrimidine nucleoside triphosphate (R00428, EC 3.5.4.16). Catalysed by GTP cyclohydrolase IA: PSAKL28_14130; GTP cyclohydrolase IB: PSAKL28_52300.
2. Formamidopyrimidine nucleoside triphosphate <=> 2,5-Diaminopyrimidine nucleoside triphosphate. Formamidopyrimidine nucleoside triphosphate + H2O <=> 2,5-Diaminopyrimidine nucleoside triphosphate + Formate (R05046, EC 3.5.4.16). Catalysed by GTP cyclohydrolase IA: PSAKL28_14130; GTP cyclohydrolase IB: PSAKL28_52300.
3. 2,5-Diaminopyrimidine nucleoside triphosphate <=> 2,5-Diamino-6-(5'-triphosphoryl-3',4'-trihydroxy-2'-oxopentyl)-amino-4-oxopyrimidine (R05048, EC 3.5.4.16). Catalysed by GTP cyclohydrolase IA: PSAKL28_14130; GTP cyclohydrolase IB: PSAKL28_52300.
4. 2,5-Diamino-6-(5'-triphosphoryl-3',4'-trihydroxy-2'-oxopentyl)-amino-4-oxopyrimidine <=> 7,8-Dihydroneopterin 3'-triphosphate. 7,8-Dihydroneopterin 3'-triphosphate + H2O <=> 2,5-Diamino-6-(5'-triphosphoryl-3',4'-trihydroxy-2'-oxopentyl)-amino-4-oxopyrimidine (R04639, EC 3.5.4.16). Catalysed by GTP cyclohydrolase IA: PSAKL28_14130; GTP cyclohydrolase IB: PSAKL28_52300.
5. 7,8-Dihydroneopterin 3'-triphosphate <=> 6-Carboxy-5,6,7,8-tetrahydropterin. 7,8-Dihydroneopterin 3'-triphosphate + H2O <=> 6-Carboxy-5,6,7,8-tetrahydropterin + Acetaldehyde + Triphosphate (R09959, EC 4.1.2.50). Catalysed by 6-pyruvoyltetrahydropterin/6-carboxytetrahydropterin synthase: PSAKL28_35160.
6. 6-Carboxy-5,6,7,8-tetrahydropterin <=> 7-Carboxy-7-carbaguanine. 6-Carboxy-5,6,7,8-tetrahydropterin <=> 7-Carboxy-7-carbaguanine + Ammonia (R10002, EC 4.3.99.3). Catalysed by 7-carboxy-7-deazaguanine synthase: PSAKL28_40300.
7. 7-Carboxy-7-carbaguanine <=> 7-Cyano-7-carbaguanine. 2 ATP + Ammonia + 7-Carboxy-7-carbaguanine <=> 2 AMP + 2 Diphosphate + 7-Cyano-7-carbaguanine (R09978, EC 6.3.4.20). Catalysed by 7-cyano-7-deazaguanine synthase: PSAKL28_40290.
8. 7-Cyano-7-carbaguanine <=> 7-Aminomethyl-7-carbaguanine. 7-Aminomethyl-7-carbaguanine + 2 NADP+ <=> 7-Cyano-7-carbaguanine + 2 NADPH + 2 H+ (R07605, EC 1.7.1.13). Catalysed by 7-cyano-7-deazaguanine reductase: PSAKL28_16610.

[Shikimate pathway, phosphoenolpyruvate + erythrose-4P => chorismate (module M00022, complete in this genome)]
1. Phosphoenolpyruvate + D-Erythrose 4-phosphate <=> 2-Dehydro-3-deoxy-D-arabino-heptonate 7-phosphate. Phosphoenolpyruvate + D-Erythrose 4-phosphate + H2O <=> 2-Dehydro-3-deoxy-D-arabino-heptonate 7-phosphate + Orthophosphate (R01826, EC 2.5.1.54). Catalysed by 3-deoxy-7-phosphoheptulonate synthase: PSAKL28_14540, PSAKL28_17680, PSAKL28_26750.
2. 2-Dehydro-3-deoxy-D-arabino-heptonate 7-phosphate <=> 3-Dehydroquinate. 2-Dehydro-3-deoxy-D-arabino-heptonate 7-phosphate <=> 3-Dehydroquinate + Orthophosphate (R03083, EC 4.2.3.4). Catalysed by 3-dehydroquinate synthase: PSAKL28_49680.
3. 3-Dehydroquinate <=> 3-Dehydroshikimate. 3-Dehydroquinate <=> 3-Dehydroshikimate + H2O (R03084, EC 4.2.1.10). Catalysed by 3-dehydroquinate dehydratase II: PSAKL28_32030, PSAKL28_47150.
4. 3-Dehydroshikimate <=> Shikimate. Shikimate + NADP+ <=> 3-Dehydroshikimate + NADPH + H+ (R02413, EC 1.1.1.25). Catalysed by shikimate dehydrogenase: PSAKL28_00610.
5. Shikimate <=> Shikimate 3-phosphate. ATP + Shikimate <=> ADP + Shikimate 3-phosphate (R02412, EC 2.7.1.71). Catalysed by shikimate kinase: PSAKL28_49690.
6. Shikimate 3-phosphate <=> 5-O-(1-Carboxyvinyl)-3-phosphoshikimate. Phosphoenolpyruvate + Shikimate 3-phosphate <=> Orthophosphate + 5-O-(1-Carboxyvinyl)-3-phosphoshikimate (R03460, EC 2.5.1.19). Catalysed by cyclohexadieny/prephenate dehydrogenase / 3-phosphoshikimate 1-carboxyvinyltransferase: PSAKL28_13800.
7. 5-O-(1-Carboxyvinyl)-3-phosphoshikimate <=> Chorismate. 5-O-(1-Carboxyvinyl)-3-phosphoshikimate <=> Chorismate + Orthophosphate (R01714, EC 4.2.3.5). Catalysed by chorismate synthase: PSAKL28_14200.

[NAD biosynthesis, aspartate => quinolinate => NAD (module M00115, complete in this genome)]
1. L-Aspartate <=> Iminoaspartate. L-Aspartate + Oxygen <=> Iminoaspartate + Hydrogen peroxide (R00481, EC 1.4.3.16). Catalysed by L-aspartate oxidase: PSAKL28_10800. Alternatively: L-Aspartate + NAD+ <=> Iminoaspartate + NADH + H+ (R07410, EC 1.4.1.21). Catalysed by aspartate dehydrogenase: PSAKL28_39290. Alternatively: L-Aspartate + NADP+ <=> Iminoaspartate + NADPH + H+ (R07407, EC 1.4.1.21). Catalysed by aspartate dehydrogenase: PSAKL28_39290.
2. Iminoaspartate <=> Quinolinate. Quinolinate + 2 H2O + Orthophosphate <=> Iminoaspartate + Glycerone phosphate (R04292, EC 2.5.1.72). Catalysed by quinolinate synthase: PSAKL28_40190.
3. Quinolinate <=> Nicotinate D-ribonucleotide. Nicotinate D-ribonucleotide + Diphosphate + CO2 <=> Quinolinate + 5-Phospho-alpha-D-ribose 1-diphosphate (R03348, EC 2.4.2.19). Catalysed by nicotinate-nucleotide pyrophosphorylase (carboxylating): PSAKL28_45180.
4. Nicotinate D-ribonucleotide <=> Deamino-NAD+. ATP + Nicotinate D-ribonucleotide <=> Diphosphate + Deamino-NAD+ (R03005, EC 2.7.7.18). Catalysed by nicotinate-nucleotide adenylyltransferase: PSAKL28_06400, PSAKL28_32350.
5. Deamino-NAD+ <=> NAD+. ATP + Deamino-NAD+ + Ammonia <=> AMP + Diphosphate + NAD+ (R00189, EC 6.3.1.5). Catalysed by NAD+ synthase: PSAKL28_32380, PSAKL28_47730.

[Pyridoxal phosphate biosynthesis, erythrose-4P => pyridoxal-P (module M00124, complete in this genome)]
1. D-Erythrose 4-phosphate <=> 4-Phospho-D-erythronate. D-Erythrose 4-phosphate + NAD+ + H2O <=> 4-Phospho-D-erythronate + NADH + H+ (R01825, EC 1.2.1.72). Catalysed by D-erythrose 4-phosphate dehydrogenase: PSAKL28_48570.
2. 4-Phospho-D-erythronate <=> 2-Oxo-3-hydroxy-4-phosphobutanoate. 4-Phospho-D-erythronate + NAD+ <=> 2-Oxo-3-hydroxy-4-phosphobutanoate + NADH + H+ (R04210, EC 1.1.1.290). Catalysed by erythronate-4-phosphate dehydrogenase: PSAKL28_16150.
3. 2-Oxo-3-hydroxy-4-phosphobutanoate <=> O-Phospho-4-hydroxy-L-threonine. O-Phospho-4-hydroxy-L-threonine + 2-Oxoglutarate <=> 2-Oxo-3-hydroxy-4-phosphobutanoate + L-Glutamate (R05085, EC 2.6.1.52). Catalysed by phosphoserine aminotransferase: PSAKL28_13780.
4. O-Phospho-4-hydroxy-L-threonine <=> 2-Amino-3-oxo-4-phosphonooxybutyrate. O-Phospho-4-hydroxy-L-threonine + NAD+ <=> 2-Amino-3-oxo-4-phosphonooxybutyrate + NADH + H+ (R05681, EC 1.1.1.262). Catalysed by 4-hydroxythreonine-4-phosphate dehydrogenase: PSAKL28_04390.
5. 2-Amino-3-oxo-4-phosphonooxybutyrate <=> 3-Amino-2-oxopropyl phosphate. 2-Amino-3-oxo-4-phosphonooxybutyrate <=> 3-Amino-2-oxopropyl phosphate + CO2 (R07406, EC 1.1.1.262). Catalysed by 4-hydroxythreonine-4-phosphate dehydrogenase: PSAKL28_04390.
6. 3-Amino-2-oxopropyl phosphate <=> Pyridoxine phosphate. 3-Amino-2-oxopropyl phosphate + 1-Deoxy-D-xylulose 5-phosphate <=> Pyridoxine phosphate + Orthophosphate + 2 H2O (R05838, EC 2.6.99.2). Catalysed by pyridoxine 5-phosphate synthase: PSAKL28_10900.
7. Pyridoxine phosphate <=> Pyridoxal phosphate. Pyridoxine phosphate + Oxygen <=> Hydrogen peroxide + Pyridoxal phosphate (R00278, EC 1.4.3.5). Catalysed by pyridoxamine 5'-phosphate oxidase: PSAKL28_12000, PSAKL28_21290.

[Betaine degradation, bacteria, betaine => pyruvate (module M00975, complete in this genome)]
1. Betaine <=> N,N-Dimethylglycine. Betaine + NADH + H+ + Oxygen <=> N,N-Dimethylglycine + NAD+ + Formaldehyde + H2O (R13016, EC 1.14.13.251). Catalysed by glycine betaine monooxygenase A: PSAKL28_03450; glycine betaine monooxygenase B: PSAKL28_03460.
2. N,N-Dimethylglycine <=> Sarcosine. N,N-Dimethylglycine + 2 Oxidized ferredoxin + H2O <=> Sarcosine + Formaldehyde + 2 Reduced ferredoxin + 2 H+ (R13028, EC 1.5.7.3). Catalysed by N,N-dimethylglycine/sarcosine dehydrogenase: PSAKL28_03410; N,N-dimethylglycine/sarcosine dehydrogenase ferredoxin subunit: PSAKL28_03420; N,N-dimethylglycine/sarcosine catabolism electron transfer flavoprotein subunit alpha: PSAKL28_03430; N,N-dimethylglycine/sarcosine catabolism electron transfer flavoprotein subunit beta: PSAKL28_03440.
3. Sarcosine <=> Glycine. Sarcosine + H2O + Oxygen <=> Glycine + Formaldehyde + Hydrogen peroxide (R00610, EC 1.5.3.1). Catalysed by sarcosine oxidase, subunit alpha: PSAKL28_03550; sarcosine oxidase, subunit beta: PSAKL28_03530; sarcosine oxidase, subunit delta: PSAKL28_03540; sarcosine oxidase, subunit gamma: PSAKL28_03560. Alternatively: Sarcosine + Tetrahydrofolate + Oxygen <=> Glycine + 5,10-Methylenetetrahydrofolate + Hydrogen peroxide (R12967, EC 1.5.3.24). Catalysed by sarcosine oxidase, subunit alpha: PSAKL28_03550; sarcosine oxidase, subunit beta: PSAKL28_03530; sarcosine oxidase, subunit delta: PSAKL28_03540; sarcosine oxidase, subunit gamma: PSAKL28_03560. Alternatively: Sarcosine + 2 Oxidized ferredoxin + H2O <=> Glycine + Formaldehyde + 2 Reduced ferredoxin + 2 H+ (R13029, EC 1.5.7.3). Catalysed by N,N-dimethylglycine/sarcosine dehydrogenase: PSAKL28_03410; N,N-dimethylglycine/sarcosine dehydrogenase ferredoxin subunit: PSAKL28_03420; N,N-dimethylglycine/sarcosine catabolism electron transfer flavoprotein subunit alpha: PSAKL28_03430; N,N-dimethylglycine/sarcosine catabolism electron transfer flavoprotein subunit beta: PSAKL28_03440.
4. Glycine <=> L-Serine. 5,10-Methylenetetrahydrofolate + Glycine + H2O <=> Tetrahydrofolate + L-Serine (R00945, EC 2.1.2.1). Catalysed by glycine hydroxymethyltransferase: PSAKL28_03520, PSAKL28_27260, PSAKL28_29000, PSAKL28_46210.
5. L-Serine <=> Pyruvate. L-Serine <=> Pyruvate + Ammonia (R00220, EC 4.3.1.17, 4.3.1.19). Catalysed by L-serine dehydratase: PSAKL28_03290, PSAKL28_23760, PSAKL28_28990, PSAKL28_42560; threonine dehydratase: PSAKL28_02120, PSAKL28_23290, PSAKL28_28500, PSAKL28_39060; L-serine/L-threonine ammonia-lyase: PSAKL28_26450.

[UDP-MurNAc biosynthesis, Fru-6P => UDP-MurNAc (module M00995, complete in this genome)]
1. D-Fructose 6-phosphate <=> D-Glucosamine 6-phosphate. L-Glutamine + D-Fructose 6-phosphate <=> L-Glutamate + D-Glucosamine 6-phosphate (R00768, EC 2.6.1.16). Catalysed by glutamine---fructose-6-phosphate transaminase (isomerizing): PSAKL28_52640.
2. D-Glucosamine 6-phosphate <=> alpha-D-Glucosamine 1-phosphate. alpha-D-Glucosamine 1-phosphate <=> D-Glucosamine 6-phosphate (R02060, EC 5.4.2.10). Catalysed by phosphoglucosamine mutase: PSAKL28_07280.
3. alpha-D-Glucosamine 1-phosphate <=> N-Acetyl-alpha-D-glucosamine 1-phosphate. Acetyl-CoA + alpha-D-Glucosamine 1-phosphate <=> CoA + N-Acetyl-alpha-D-glucosamine 1-phosphate (R05332, EC 2.3.1.157). Catalysed by bifunctional UDP-N-acetylglucosamine pyrophosphorylase / glucosamine-1-phosphate N-acetyltransferase: PSAKL28_52660.
4. N-Acetyl-alpha-D-glucosamine 1-phosphate <=> UDP-N-acetyl-alpha-D-glucosamine. UTP + N-Acetyl-alpha-D-glucosamine 1-phosphate <=> Diphosphate + UDP-N-acetyl-alpha-D-glucosamine (R00416, EC 2.7.7.23). Catalysed by bifunctional UDP-N-acetylglucosamine pyrophosphorylase / glucosamine-1-phosphate N-acetyltransferase: PSAKL28_52660.
5. UDP-N-acetyl-alpha-D-glucosamine <=> UDP-N-acetyl-3-(1-carboxyvinyl)-D-glucosamine. Phosphoenolpyruvate + UDP-N-acetyl-alpha-D-glucosamine <=> UDP-N-acetyl-3-(1-carboxyvinyl)-D-glucosamine + Orthophosphate (R00660, EC 2.5.1.7). Catalysed by UDP-N-acetylglucosamine 1-carboxyvinyltransferase: PSAKL28_42760.
6. UDP-N-acetyl-3-(1-carboxyvinyl)-D-glucosamine <=> UDP-N-acetylmuramate. UDP-N-acetylmuramate + NAD+ <=> UDP-N-acetyl-3-(1-carboxyvinyl)-D-glucosamine + NADH + H+ (R03191, EC 1.3.1.98). Catalysed by UDP-N-acetylmuramate dehydrogenase: PSAKL28_14820. Alternatively: UDP-N-acetylmuramate + NADP+ <=> UDP-N-acetyl-3-(1-carboxyvinyl)-D-glucosamine + NADPH + H+ (R03192, EC 1.3.1.98). Catalysed by UDP-N-acetylmuramate dehydrogenase: PSAKL28_14820.

[Tryptophan biosynthesis, chorismate => tryptophan (module M00023, complete in this genome)]
1. Chorismate <=> Anthranilate. Chorismate + Ammonia <=> Anthranilate + Pyruvate + H2O (R00985, EC 4.1.3.27). Catalysed by anthranilate synthase component I: PSAKL28_04560; anthranilate synthase component II: PSAKL28_04590. Alternatively: Chorismate + L-Glutamine <=> Anthranilate + Pyruvate + L-Glutamate (R00986, EC 4.1.3.27). Catalysed by anthranilate synthase component I: PSAKL28_04560; anthranilate synthase component II: PSAKL28_04590.
2. Anthranilate <=> N-(5-Phospho-D-ribosyl)anthranilate. N-(5-Phospho-D-ribosyl)anthranilate + Diphosphate <=> Anthranilate + 5-Phospho-alpha-D-ribose 1-diphosphate (R01073, EC 2.4.2.18). Catalysed by anthranilate phosphoribosyltransferase: PSAKL28_04600.
3. N-(5-Phospho-D-ribosyl)anthranilate <=> 1-(2-Carboxyphenylamino)-1-deoxy-D-ribulose 5-phosphate (R03509, EC 5.3.1.24). Catalysed by phosphoribosylanthranilate isomerase: PSAKL28_15260.
4. 1-(2-Carboxyphenylamino)-1-deoxy-D-ribulose 5-phosphate <=> Indoleglycerol phosphate. 1-(2-Carboxyphenylamino)-1-deoxy-D-ribulose 5-phosphate <=> Indoleglycerol phosphate + CO2 + H2O (R03508, EC 4.1.1.48). Catalysed by indole-3-glycerol phosphate synthase: PSAKL28_04610.
5. Indoleglycerol phosphate <=> L-Tryptophan. L-Serine + Indoleglycerol phosphate <=> L-Tryptophan + D-Glyceraldehyde 3-phosphate + H2O (R02722, EC 4.2.1.20). Catalysed by tryptophan synthase alpha chain: PSAKL28_00670; tryptophan synthase beta chain: PSAKL28_00680.

[Ornithine biosynthesis, glutamate => ornithine (module M00028, complete in this genome)]
1. L-Glutamate <=> N-Acetyl-L-glutamate. Acetyl-CoA + L-Glutamate <=> CoA + N-Acetyl-L-glutamate (R00259, EC 2.3.1.1). Catalysed by glutamate N-acetyltransferase / amino-acid N-acetyltransferase: PSAKL28_09350; amino-acid N-acetyltransferase: PSAKL28_50380.
2. N-Acetyl-L-glutamate <=> N-Acetyl-L-glutamate 5-phosphate. ATP + N-Acetyl-L-glutamate <=> ADP + N-Acetyl-L-glutamate 5-phosphate (R02649, EC 2.7.2.8). Catalysed by acetylglutamate kinase: PSAKL28_51520.
3. N-Acetyl-L-glutamate 5-phosphate <=> N-Acetyl-L-glutamate 5-semialdehyde. N-Acetyl-L-glutamate 5-semialdehyde + Orthophosphate + NADP+ <=> N-Acetyl-L-glutamate 5-phosphate + NADPH + H+ (R03443, EC 1.2.1.38). Catalysed by N-acetyl-gamma-glutamyl-phosphate reductase: PSAKL28_04720, PSAKL28_20660.
4. N-Acetyl-L-glutamate 5-semialdehyde <=> N-Acetylornithine. N-Acetylornithine + 2-Oxoglutarate <=> N-Acetyl-L-glutamate 5-semialdehyde + L-Glutamate (R02283, EC 2.6.1.11). Catalysed by acetylornithine/N-succinyldiaminopimelate aminotransferase: PSAKL28_04070.
5. N-Acetylornithine <=> L-Ornithine. N-Acetylornithine + H2O <=> Acetate + L-Ornithine (R00669, EC 3.5.1.16). Catalysed by acetylornithine deacetylase: PSAKL28_26520, PSAKL28_50390. Alternatively: N-Acetylornithine + L-Glutamate <=> L-Ornithine + N-Acetyl-L-glutamate (R02282, EC 2.3.1.35). Catalysed by glutamate N-acetyltransferase / amino-acid N-acetyltransferase: PSAKL28_09350.

[Pyrimidine degradation, uracil => beta-alanine, thymine => 3-aminoisobutanoate (module M00046, complete in this genome)]
1. Uracil <=> 5,6-Dihydrouracil. 5,6-Dihydrouracil + NAD+ <=> Uracil + NADH + H+ (R00977, EC 1.3.1.1). Catalysed by dihydropyrimidine dehydrogenase (NAD+) subunit PreT: PSAKL28_32480; dihydropyrimidine dehydrogenase (NAD+) subunit PreA: PSAKL28_32490.
2. 5,6-Dihydrouracil <=> 3-Ureidopropionate. 5,6-Dihydrouracil + H2O <=> 3-Ureidopropionate (R02269, EC 3.5.2.2). Catalysed by dihydropyrimidinase: PSAKL28_32470.
3. 3-Ureidopropionate <=> beta-Alanine. 3-Ureidopropionate + H2O <=> beta-Alanine + CO2 + Ammonia (R00905, EC 3.5.1.6). Catalysed by beta-ureidopropionase / N-carbamoyl-L-amino-acid hydrolase: PSAKL28_20160, PSAKL28_32450.
4. New starting compound: Thymine <=> (R)-5,6-Dihydrothymine. (R)-5,6-Dihydrothymine + NAD+ <=> Thymine + NADH + H+ (R11026, EC 1.3.1.1). Catalysed by dihydropyrimidine dehydrogenase (NAD+) subunit PreT: PSAKL28_32480; dihydropyrimidine dehydrogenase (NAD+) subunit PreA: PSAKL28_32490.
5. (R)-5,6-Dihydrothymine <=> (R)-3-Ureidoisobutyrate. (R)-5,6-Dihydrothymine + H2O <=> (R)-3-Ureidoisobutyrate (R03055, EC 3.5.2.2). Catalysed by dihydropyrimidinase: PSAKL28_32470.
6. (R)-3-Ureidoisobutyrate <=> (R)-3-Amino-2-methylpropanoate. (R)-3-Ureidoisobutyrate + H2O <=> (R)-3-Amino-2-methylpropanoate + CO2 + Ammonia (R04666, EC 3.5.1.6). Catalysed by beta-ureidopropionase / N-carbamoyl-L-amino-acid hydrolase: PSAKL28_20160, PSAKL28_32450.

[Histidine degradation, histidine => N-formiminoglutamate => glutamate (module M00045, complete in this genome)]
1. L-Histidine <=> Urocanate. L-Histidine <=> Urocanate + Ammonia (R01168, EC 4.3.1.3). Catalysed by histidine ammonia-lyase: PSAKL28_49240.
2. Urocanate <=> 4-Imidazolone-5-propanoate. 4-Imidazolone-5-propanoate <=> Urocanate + H2O (R02914, EC 4.2.1.49). Catalysed by urocanate hydratase: PSAKL28_49250.
3. 4-Imidazolone-5-propanoate <=> N-Formimino-L-glutamate. 4-Imidazolone-5-propanoate + H2O <=> N-Formimino-L-glutamate (R02288, EC 3.5.2.7). Catalysed by imidazolonepropionase: PSAKL28_49220.
4. N-Formimino-L-glutamate <=> N-Formyl-L-glutamate. N-Formimino-L-glutamate + H2O <=> N-Formyl-L-glutamate + Ammonia (R02286, EC 3.5.3.13). Catalysed by formimidoylglutamate deiminase: PSAKL28_49280.
5. N-Formyl-L-glutamate <=> L-Glutamate. N-Formyl-L-glutamate + H2O <=> Formate + L-Glutamate (R00525, EC 3.5.1.68). Catalysed by N-formylglutamate deformylase: PSAKL28_49210.
  Alternative to steps 4-5: N-Formimino-L-glutamate <=> L-Glutamate. N-Formimino-L-glutamate + H2O <=> L-Glutamate + Formamide (R02285, EC 3.5.3.8). Catalysed by formiminoglutamase: PSAKL28_20410.

[Glyoxylate cycle (module M00012, complete in this genome)]
1. Acetyl-CoA + Oxaloacetate <=> Citrate. Reaction R00351 (PSAKL28_36150, PSAKL28_17840), as in step 1 of module M00009.
2. Citrate <=> cis-Aconitate. Reaction R01325 (PSAKL28_16110, PSAKL28_17880, PSAKL28_25850), as in step 2 of module M00009.
3. cis-Aconitate <=> Isocitrate. Reaction R01900 (PSAKL28_16110, PSAKL28_17880, PSAKL28_25850), as in step 2 of module M00009.
4. Isocitrate <=> Glyoxylate. Isocitrate <=> Succinate + Glyoxylate (R00479, EC 4.1.3.1). Catalysed by isocitrate/methylisocitrate lyase: PSAKL28_34430.
5. Acetyl-CoA + Glyoxylate <=> (S)-Malate. (S)-Malate + CoA <=> Acetyl-CoA + H2O + Glyoxylate (R00472, EC 2.3.3.9). Catalysed by malate synthase: PSAKL28_03900.
6. (S)-Malate <=> Oxaloacetate. Reaction R00342 (PSAKL28_22680), as in step 10 of module M00009.

[Threonine biosynthesis, aspartate => homoserine => threonine (module M00018, complete in this genome)]
1. L-Aspartate <=> 4-Phospho-L-aspartate. Reaction R00480 (PSAKL28_38130), as in step 1 of module M00016.
2. 4-Phospho-L-aspartate <=> L-Aspartate 4-semialdehyde. Reaction R02291 (PSAKL28_15220), as in step 2 of module M00016.
3. L-Aspartate 4-semialdehyde <=> L-Homoserine. L-Homoserine + NAD+ <=> L-Aspartate 4-semialdehyde + NADH + H+ (R01773, EC 1.1.1.3). Catalysed by homoserine dehydrogenase: PSAKL28_41740. Alternatively: L-Homoserine + NADP+ <=> L-Aspartate 4-semialdehyde + NADPH + H+ (R01775, EC 1.1.1.3). Catalysed by homoserine dehydrogenase: PSAKL28_41740.
4. L-Homoserine <=> O-Phospho-L-homoserine. ATP + L-Homoserine <=> ADP + O-Phospho-L-homoserine (R01771, EC 2.7.1.39). Catalysed by phosphoserine / homoserine phosphotransferase: PSAKL28_17770; homoserine kinase type II: PSAKL28_01040.
5. O-Phospho-L-homoserine <=> L-Threonine. O-Phospho-L-homoserine + H2O <=> L-Threonine + Orthophosphate (R01466, EC 4.2.3.1). Catalysed by threonine synthase: PSAKL28_41730.

[Pyrimidine deoxyribonucleotide biosynthesis, UDP => dTTP (module M00938, complete in this genome)]
1. UDP <=> dUDP. Reaction R02018 (PSAKL28_12490, PSAKL28_12480), as in step 7 of module M00053.
2. dUDP <=> dUTP. Reaction R02331 (PSAKL28_43580), as in step 8 of module M00053.
3. dUTP <=> dUMP. dUTP + H2O <=> dUMP + Diphosphate (R02100, EC 3.6.1.23). Catalysed by dUTP diphosphatase: PSAKL28_51500.
4. dUMP <=> dTMP. dUMP + 5,10-Methylenetetrahydrofolate <=> Dihydrofolate + dTMP (R02101, EC 2.1.1.45). Catalysed by thymidylate synthase: PSAKL28_02200.
5. dTMP <=> dTDP. ATP + dTMP <=> ADP + dTDP (R02094, EC 2.7.4.9). Catalysed by dTMP kinase: PSAKL28_14970.
6. dTDP <=> dTTP. ATP + dTDP <=> ADP + dTTP (R02093, EC 2.7.4.6). Catalysed by nucleoside-diphosphate kinase: PSAKL28_43580.

[Adenine ribonucleotide degradation, AMP => Urate (module M00958, complete in this genome)]
1. AMP <=> IMP. Reaction R00181. No gene is listed for this step.
2. IMP <=> Inosine. IMP + H2O <=> Inosine + Orthophosphate (R01126, EC 3.1.3.5, 3.1.3.-). Catalysed by 5'-nucleotidase: PSAKL28_17710; 5'/3'-nucleotidase: PSAKL28_40820; GMP/IMP 5'-nucleotidase: PSAKL28_02800.
3. From the substrate of step 1: AMP <=> Adenosine. AMP + H2O <=> Adenosine + Orthophosphate (R00183, EC 3.1.3.5). Catalysed by 5'-nucleotidase: PSAKL28_17710; 5'/3'-nucleotidase: PSAKL28_40820.
4. Adenosine <=> Inosine. Adenosine + H2O <=> Inosine + Ammonia (R01560, EC 3.5.4.4). Catalysed by purine-nucleoside/S-methyl-5'-thioadenosine phosphorylase / adenosine deaminase: PSAKL28_07880.
5. Inosine <=> Hypoxanthine. Inosine + Orthophosphate <=> Hypoxanthine + alpha-D-Ribose 1-phosphate (R01863, EC 2.4.2.1). Catalysed by purine-nucleoside/S-methyl-5'-thioadenosine phosphorylase / adenosine deaminase: PSAKL28_07880; purine/pyrimidine-nucleoside phosphorylase: PSAKL28_36460.
